Nucleotide interconversion in Segatella copri DSM 18205
Subsystem of Prevotella copri CB7 DSM 18205 (maitevs/proyecto_redes), a genome-scale metabolic model of Segatella copri DSM 18205. It holds 17 reactions and 18 genes.
The model file names no subsystems; reactions are grouped by the subsystem or pathway that their identifiers have in BiGG, VMH, KEGG or MetaCyc, so a group may be only a fragment of its pathway.

1. ATP:Deoxyguanosine 5-Phosphotransferase (r0456)
   ATP-energy + Deoxyguanosine → ADP + DGMP + H+  (cytosol)
   Genes: (537011.5.peg.1117 and 537011.5.peg.1118) or (537011.5.peg.1117 and 537011.5.peg.1118) or (537011.5.peg.2812 and 537011.5.peg.2813) or (537011.5.peg.2812 and 537011.5.peg.2813)

2. ITPcytidine 5-phosphotransferase (CYTDK3)
   Cytidine + ITP(3-) → CMP + H+ + IDP(3-)  (cytosol)
   Genes: 537011.5.peg.263 or 537011.5.peg.289 or 537011.5.peg.3992 or 537011.5.peg.4018

3. 2,3-Cyclic UMP 3-nucleotidohydrolase (23PDE2)
   2,3-cyclic UMP(1-) + H2O → 3-UMP(2-) + H+  (cytosol)
   Genes: 537011.5.peg.2175 or 537011.5.peg.3001

4. 2,3-Cyclic CMP 3-nucleotidohydrolase (23PDE4)
   2,3-Cyclic CMP + H2O → 3-cmp + H+  (cytosol)
   Genes: 537011.5.peg.2175 or 537011.5.peg.3001

5. 2,3-Cyclic AMP 3-nucleotidohydrolase (23PDE7)
   2,3-Cyclic AMP + H2O → 3-AMP(2-) + H+  (cytosol)
   Genes: 537011.5.peg.2175 or 537011.5.peg.3001

6. 2,3-Cyclic GMP 3-nucleotidohydrolase (23PDE9)
   2,3-Cyclic GMP + H2O → 3-GMP + H+  (cytosol)
   Genes: 537011.5.peg.2175 or 537011.5.peg.3001

7. ATP:dUMP Phosphotransferase (URIDK3)
   ATP-energy + DUMP ⇌ ADP + DUDP  (cytosol)
   Genes: 537011.5.peg.4072 or 537011.5.peg.606

8. Adenylate kinase (dUTP) (ADK11)
   AMP + DUTP ⇌ ADP + DUDP  (cytosol)
   Genes: 537011.5.peg.1705 or 537011.5.peg.4855

9. ATP:AMP Phosphotransferase Ec:2.7.4.11 (r0345)
   ATP-energy + DAMP(2-) ⇌ ADP + DADP  (cytosol)
   Genes: 537011.5.peg.1705 or 537011.5.peg.4855

10. Adenylate kinase (dATP) (ADK7)
   AMP + DATP ⇌ ADP + DADP  (cytosol)
   Genes: 537011.5.peg.1705 or 537011.5.peg.4855

11. UTPcytidine 5-phosphotransferase (CYTDK4)
   Cytidine + UTP → CMP + H+ + UDP  (cytosol)
   Genes: 537011.5.peg.1951 or 537011.5.peg.3589 or 537011.5.peg.4291 or 537011.5.peg.89

12. Uridine triphosphate:AMP phosphotransferase (UTPATPT)
   AMP + UTP ⇌ ADP + UDP  (cytosol)
   Genes: 537011.5.peg.1705 or 537011.5.peg.4855

13. Adenylate kinase (dTTP) (ADK10)
   AMP + DTTP ⇌ ADP + DTDP  (cytosol)
   Genes: 537011.5.peg.1705 or 537011.5.peg.4855

14. Adenylate kinase (CTP) (ADK5)
   AMP + CTP ⇌ ADP + CDP  (cytosol)
   Genes: 537011.5.peg.1705 or 537011.5.peg.4855

15. Adenylate kinase (dCTP) (ADK8)
   AMP + DCTP ⇌ ADP + DCDP  (cytosol)
   Genes: 537011.5.peg.1705 or 537011.5.peg.4855

16. Adenylate kinase (dGTP) (ADK9)
   AMP + DGTP ⇌ ADP + DGDP  (cytosol)
   Genes: 537011.5.peg.1705 or 537011.5.peg.4855

17. Thymidylate synthase  (Flavin-dependent) (TMDSf), EC 2.1.1.45
   DUMP + Reduced FMN + 5,10-Methylenetetrahydrofolate → DTMP + FMN + 5,6,7,8-Tetrahydrofolate  (cytosol)

Genes: 537011.5.peg.1117, 537011.5.peg.1118, 537011.5.peg.2812, 537011.5.peg.2813, 537011.5.peg.263, 537011.5.peg.289, 537011.5.peg.3992, 537011.5.peg.4018, 537011.5.peg.2175, 537011.5.peg.3001, 537011.5.peg.4072, 537011.5.peg.606, 537011.5.peg.1705, 537011.5.peg.4855, 537011.5.peg.1951, 537011.5.peg.3589, 537011.5.peg.4291, 537011.5.peg.89